Glycerolipid metabolism in [Clostridium] sp. CAG:628 (metagenomic species pangenome msp_1138)
Subsystem of Gut microbiome atlas model msp_1138, a genome-scale metabolic model of [Clostridium] sp. CAG:628 (metagenomic species pangenome msp_1138). It holds 6 reactions.
The model file names no subsystems; reactions are grouped by the subsystem or pathway that their identifiers have in BiGG, VMH, KEGG or MetaCyc, so a group may be only a fragment of its pathway.

1. D-Glyceraldehyde:NAD+ oxidoreductase, EC 1.2.1.3
   H2O + NAD + D-Glyceraldehyde → NADH + 2 H+ + Glycerate  (cytosol)

2. 1-acylglycerol-3-phosphate O-acyltransferase, EC 2.3.1.51
   1-Acyl-sn-glycerol 3-phosphate + Acyl-CoA → CoA + 1,2-diacyl-sn-glycerol 3-phosphate  (cytosol)

3. ATP:1,2-diacylglycerol 3-phosphotransferase, EC 2.7.1.107
   ATP + 1,2-Diacyl-sn-glycerol → ADP + 1,2-diacyl-sn-glycerol 3-phosphate  (cytosol)

4. UDPglucose:1,2-diacylglycerol 3-D-glucosyltransferase, EC 2.4.1.157
   UDP-glucose + 1,2-Diacyl-sn-glycerol ⇌ UDP + Glcbeta1->3acyl2Gro  (cytosol)

5. Diglucosyl diacylglycerol synthase, EC 2.4.1.-
   UDP-glucose + Glcbeta1->3acyl2Gro ⇌ UDP + Diglucosyl-diacylglycerol  (cytosol)

6. Phosphatidylglycerol:membrane-derived-oligosaccharide-D-glucose, EC 2.7.8.20
   Phosphatidylglycerol + Diglucosyl-diacylglycerol ⇌ 1,2-Diacyl-sn-glycerol + Glycerophosphoglycoglycerolipid  (cytosol)